NADH to cytochrome bd oxidase electron transfer I in an organism or community that the file does not name
Subsystem of Andres (Talon-Jost/SynCom), a genome-scale metabolic model of an organism or community that the file does not name. It holds 13 reactions and 13 genes.

reaction | equation | compartment | EC | gene rule | PMID
rxn05747_c0: quinone reductase | H+ + NADH + Menaquinone 7 => NAD + mql7 | cytosol | 7.1.1.2, 1.6.5.3 | gnl_DSMZ_unitig_0_quiver_consensus_2986141_2986689 or gnl_DSMZ_unitig_0_quiver_consensus_3952856_3951294 | -
rxn06108_c0: NADH:ubiquinone oxidoreductase | H+ + NADH + Q => NAD + QH2 | cytosol | 1.6.5.9 | ((gnl_DSMZ_unitig_0_quiver_consensus_410664_409357 or gnl_DSMZ_unitig_0_quiver_consensus_4528295_4529605) and gnl_DSMZ_unitig_0_quiver_consensus_4525238_4525909 and gnl_DSMZ_unitig_0_quiver_consensus_4526029_4527762 and gnl_DSMZ_unitig_0_quiver_consensus_4527786_4528259 and gnl_DSMZ_unitig_0_quiver_consensus_4529774_4532485 and gnl_DSMZ_unitig_0_quiver_consensus_4532485_4533471 and gnl_DSMZ_unitig_0_quiver_consensus_4533516_4534049 and gnl_DSMZ_unitig_0_quiver_consensus_4534872_4536683 and gnl_DSMZ_unitig_0_quiver_consensus_4536765_4538276 and gnl_DSMZ_unitig_0_quiver_consensus_4538389_4539747) or gnl_DSMZ_unitig_0_quiver_consensus_3952856_3951294 | -
rxn08972_c0: NADH dehydrogenase (ubiquinone-8 & 3 protons) (periplasm) | 5 H+ [cytosol] + NADH [cytosol] + Ubiquinone-8 [cytosol] <=> NAD [cytosol] + 4 H+ [extracellular space] + Ubiquinol-8 [cytosol] | several | 7.1.1.2, 1.6.5.3 | gnl_DSMZ_unitig_0_quiver_consensus_3952856_3951294 | -
rxn08975_c0: dihydronicotinamide adenine dinucleotide-coenzyme Q reductase | H+ + NADH + Ubiquinone-8 => NAD + Ubiquinol-8 | cytosol | 7.1.1.2, 1.6.5.3 | gnl_DSMZ_unitig_0_quiver_consensus_3952856_3951294 | -
rxn09523_c0: Complex I dehydrogenase | H+ + NADH + Ubiquinone-6 => NAD + Ubiquinol-6 | cytosol | 7.1.1.2, 1.6.5.3 | gnl_DSMZ_unitig_0_quiver_consensus_3952856_3951294 | -
rxn13727_c0: NADH dehydrogenase (menaquinone-7 & 4 protons) | 5 H+ [cytosol] + NADH [cytosol] + Menaquinone 7 [cytosol] => NAD [cytosol] + 4 H+ [extracellular space] + mql7 [cytosol] | several | 7.1.1.2, 1.6.5.3 | gnl_DSMZ_unitig_0_quiver_consensus_3952856_3951294 | -
rxn13729_c0: NADH dehydrogenase (methylmenaquinone-7 & 4 protons) | 5 H+ [cytosol] + NADH [cytosol] + methylmenaquinone 7 [cytosol] <=> NAD [cytosol] + 4 H+ [extracellular space] + methymenaquinol 7 [cytosol] | several | 7.1.1.2, 1.6.5.3 | gnl_DSMZ_unitig_0_quiver_consensus_3952856_3951294 | -
rxn08971_c0: NADH dehydrogenase (menaquinone-8 & 0 protons) | H+ + NADH + Menaquinone 8 => NAD + Menaquinol 8 | cytosol | 7.1.1.2, 1.6.5.3 | gnl_DSMZ_unitig_0_quiver_consensus_3952856_3951294 | -
rxn08973_c0: NADH dehydrogenase (menaquinone-8 & 3 protons) (periplasm) | NAD [cytosol] + 3 H+ [extracellular space] + Menaquinol 8 [cytosol] => 4 H+ [cytosol] + NADH [cytosol] + Menaquinone 8 [cytosol] | several | 7.1.1.2, 1.6.5.3 | gnl_DSMZ_unitig_0_quiver_consensus_3952856_3951294 | -
rxn10123_c0: NADH dehydrogenase (menaquinone-8 & 2 protons) | 3 H+ [cytosol] + NADH [cytosol] + Menaquinone 8 [cytosol] => NAD [cytosol] + 2 H+ [extracellular space] + Menaquinol 8 [cytosol] | several | 7.1.1.2, 1.6.5.3 | gnl_DSMZ_unitig_0_quiver_consensus_3952856_3951294 | -
rxn08974_c0: NADH dehydrogenase (demethylmenaquinone-8 & 3 protons) (periplasm) | NAD [cytosol] + 3 H+ [extracellular space] + 2-Demethylmenaquinol 8 [cytosol] => 4 H+ [cytosol] + NADH [cytosol] + 2-Demethylmenaquinone 8 [cytosol] | several | 7.1.1.2, 1.6.5.3 | gnl_DSMZ_unitig_0_quiver_consensus_3952856_3951294 | -
rxn08976_c0: quinone reductase | H+ + NADH + 2-Demethylmenaquinone 8 => NAD + 2-Demethylmenaquinol 8 | cytosol | 7.1.1.2, 1.6.5.3 | gnl_DSMZ_unitig_0_quiver_consensus_2986141_2986689 or gnl_DSMZ_unitig_0_quiver_consensus_3952856_3951294 | -
rxn10124_c0: NADH dehydrogenase (demethylmenaquinone-8 & 2.8 protons) | 3.8 H+ [cytosol] + NADH [cytosol] + 2-Demethylmenaquinone 8 [cytosol] => NAD [cytosol] + 2.8 H+ [extracellular space] + 2-Demethylmenaquinol 8 [cytosol] | several | 7.1.1.2, 1.6.5.3 | gnl_DSMZ_unitig_0_quiver_consensus_3952856_3951294 | -